One subsystem of AGORA2 Bacteroides sp 2 1 33B, a genome-scale metabolic model of Bacteroides sp 2 1 33B, version 2.01: 10 reactions and 7 genes.

1. 1-deoxy-D-xylulose 5-phosphate synthase, EC 4.1.3.37
   Glyceraldehyde 3-phosphate + H+ + Pyruvate => CO2 + 1-deoxy-D-xylulose 5-phosphate  (cytosol)
   Genes: 469589.3.3228.peg

2. 1-deoxy-D-xylulose reductoisomerase, reversible, EC 1.1.1.267
   1-deoxy-D-xylulose 5-phosphate + H+ + NADPH <=> 2-C-methyl-D-erythritol 4-phosphate + NADP+  (cytosol)
   Genes: 469589.3.peg.1046

3. 2-C-methyl-D-erythritol 4-phosphate cytidylyltransferase, EC 2.7.7.60
   2-C-methyl-D-erythritol 4-phosphate + CTP + H+ => 4-(cytidine 5-diphospho)-2-C-methyl-D-erythritol + Diphosphate  (cytosol)
   Genes: 469589.3.peg.2344

4. 4-(cytidine 5-diphospho)-2-C-methyl-D-erythritol kinase, EC 2.7.1.148
   4-(cytidine 5-diphospho)-2-C-methyl-D-erythritol + ATP => 2-phospho-4-(cytidine 5-diphospho)-2-C-methyl-D-erythritol + ADP + H+  (cytosol)
   Genes: 469589.3.peg.761

5. 2-C-methyl-D-erythritol 2,4-cyclodiphosphate synthase, EC 4.6.1.12
   2-phospho-4-(cytidine 5-diphospho)-2-C-methyl-D-erythritol => 2-C-methyl-D-erythritol 2,4-cyclodiphosphate + CMP  (cytosol)
   Genes: 469589.3.peg.3139

6. 2C-methyl-D-erythritol 2,4 cyclodiphosphate dehydratase, EC 1.17.7.1
   2-C-methyl-D-erythritol 2,4-cyclodiphosphate + NADH => 1-hydroxy-2-methyl-2-(E)-butenyl 4-diphosphate + H2O + NAD+  (cytosol)
   Genes: 469589.3.peg.2219

7. 1-hydroxy-2-methyl-2-(E)-butenyl 4-diphosphate reductase (dmpp), EC 1.17.1.2
   1-hydroxy-2-methyl-2-(E)-butenyl 4-diphosphate + H+ + NADH => Dimethylallyl diphosphate + H2O + NAD+  (cytosol)
   Genes: 469589.3.peg.1441

8. 4-hydroxy-3-methylbut-2-enyl diphosphate reductase (NADP), reversible, EC 1.17.1.2
   1-hydroxy-2-methyl-2-(E)-butenyl 4-diphosphate + H+ + NADPH <=> Dimethylallyl diphosphate + H2O + NADP+  (cytosol)
   Genes: 469589.3.peg.1441

9. 1-hydroxy-2-methyl-2-(E)-butenyl 4-diphosphate reductase (ipdp), EC 1.17.1.2
   1-hydroxy-2-methyl-2-(E)-butenyl 4-diphosphate + H+ + NADH => H2O + Isopentenyl diphosphate + NAD+  (cytosol)
   Genes: 469589.3.peg.1441

10. isopentenyl-diphosphateNAD(P)+ oxidoreductase, EC 1.17.1.2
   1-hydroxy-2-methyl-2-(E)-butenyl 4-diphosphate + H+ + NADPH => H2O + Isopentenyl diphosphate + NADP+  (cytosol)
   Genes: 469589.3.peg.1441

Subsystem: Terpenoid backbone biosynthesis